One subsystem of KBase model GCF_000012965.1, a genome-scale metabolic model of Sulfurimonas denitrificans DSM 1251: 15 reactions and 15 genes.
The model file names no subsystems; reactions are grouped by the subsystem or pathway that their identifiers have in BiGG, VMH, KEGG or MetaCyc, so a group may be only a fragment of its pathway.

reaction | equation | compartment | EC | gene rule | PMID
acetyl-CoA:L-serine O-acetyltransferase | Acetyl-CoA + L-Serine → CoA + O-Acetyl-L-serine | cytosol | 2.3.1.30 | SUDEN_RS05940 | -
O3-acetyl-L-serine:hydrogen-sulfide 2-amino-2-carboxyethyltransferase | H2S + O-Acetyl-L-serine → Acetate + L-Cysteine | cytosol | 2.5.1.47, 2.5.1.65 | SUDEN_RS02260 and SUDEN_RS00780 | -
L-Cysteine hydrogen-sulfide-lyase (deaminating; pyruvate-forming) | H2O + L-Cysteine → NH3 + Pyruvate + H+ + H2S | cytosol | 4.1.99.1, 4.4.1.1, 4.4.1.28 | SUDEN_RS02515 | -
O4-succinyl-L-homoserine:hydrogen sulfide S-(3-amino-3-carboxypropyl)transferase | H2S + O-Succinyl-L-homoserine → Succinate + Homocysteine | cytosol | 2.5.1.-, 2.5.1.48 | SUDEN_RS02410 and SUDEN_RS04000 | -
5-Methyltetrahydropteroyltri-L-glutamate:L-homocysteine S-methyltransferase | Homocysteine + 5-Methyltetrahydropteroyltri-L-glutamate ⇌ L-Methionine + Tetrahydropteroyltri-L-glutamate | cytosol | 2.1.1.14 | SUDEN_RS04725 | -
ATP:L-methionine S-adenosyltransferase | H2O + ATP + L-Methionine → Phosphate + PPi + S-Adenosyl-L-methionine + H+ | cytosol | 2.5.1.6 | SUDEN_RS07710 and SUDEN_RS09245 | -
S-adenosyl-L-methionine carboxy-lyase [(5-deoxy-5-adenosyl)(3-aminopropyl)methylsulfonium-forming] | S-Adenosyl-L-methionine + H+ → CO2 + S-Adenosylmethioninamine | cytosol | 4.1.1.50 | - | -
S-Adenosylmethioninamine:putrescine 3-aminopropyltransferase | Putrescine + S-Adenosylmethioninamine → H+ + 5-Methylthioadenosine + Spermidine | cytosol | 2.5.1.16 | SUDEN_RS10625 | -
L-methionine:oxidized-thioredoxin S-oxidoreductase | H2O + L-Methionine + trdox ⇌ L-Methionine S-oxide + trdrd | cytosol | 1.8.4.13, 1.8.4.14 | SUDEN_RS00060 | -
O-acetyl-L-homoserine acetate-lyase (L-homocysteine forming) | H2S2O3 + O-Acetyl-L-homoserine + trdrd → Acetate + H+ + Sulfite + Homocysteine + trdox | cytosol | - | SUDEN_RS02410 and SUDEN_RS04000 | -
5-Methyltetrahydrofolate:L-homocysteine S-methyltransferase | Homocysteine + 5-Methyltetrahydrofolate ⇌ L-Methionine + Tetrahydrofolate | cytosol | 2.1.1.13 | SUDEN_RS10540 | -
O-acetyl-L-homoserine:hydrogen sulfide S-(3-amino-3-carboxypropyl)transferase | H2S + O-Acetyl-L-homoserine → Acetate + Homocysteine | cytosol | 2.5.1.49, 4.2.99.10 | SUDEN_RS02410 and SUDEN_RS04000 | -
ATP:S5-methyl-5-thio-D-ribose 1-phosphotransferase | ATP + 5-Methylthio-D-ribose ⇌ ADP + H+ + methylthioribose-1-phosphate | cytosol | 2.7.1.100 | SUDEN_RS10235 | -
5-Methylthio-5-deoxy-D-ribose-1-phosphate ketol-isomerase | methylthioribose-1-phosphate ⇌ methylthioribulose-1-phosphate | cytosol | 5.3.1.23 | SUDEN_RS10230 | -
Acetyl-CoA:L-homoserine O-acetyltransferase | Acetyl-CoA + L-Homoserine → CoA + O-Acetyl-L-homoserine | cytosol | 2.3.1.31 | SUDEN_RS03995 | -

Subsystem: Cysteine and methionine metabolism